Pathway: Ether lipid metabolism - Escherichia coli UMNK88 (ETEC, porcine)
KEGG pathway eun00565
Organism: Escherichia coli UMNK88 (ETEC, porcine) (Prokaryotes > Bacteria > Enterobacteria > Escherichia)
Genes are placed on KEGG's reference pathway by orthology. The organism may not use every step.
Class: Metabolism > Lipid metabolism

Reactions:
- O-1-Alk-1-enyl-2-acyl-sn-glycero-3-phosphoethanolamine => 1-(1-Alkenyl)-sn-glycero-3-phosphoethanolamine. O-1-Alk-1-enyl-2-acyl-sn-glycero-3-phosphoethanolamine + H2O <=> 1-(1-Alkenyl)-sn-glycero-3-phosphoethanolamine + Carboxylate (R07379, EC 3.1.1.4). Catalysed by phospholipase A1/A2: UMNK88_4634.
- 1-Radyl-2-acyl-sn-glycero-3-phosphocholine => 1-Organyl-2-lyso-sn-glycero-3-phosphocholine. 1-Radyl-2-acyl-sn-glycero-3-phosphocholine + H2O <=> 1-Organyl-2-lyso-sn-glycero-3-phosphocholine + Carboxylate (R07387, EC 3.1.1.4). Catalysed by phospholipase A1/A2: UMNK88_4634.

Compounds on the reference map, across all species:
sn-Glycero-3-phosphocholine; Plasmenylcholine; sn-Glycero-3-phosphoethanolamine; 2-Acetyl-1-alkyl-sn-glycero-3-phosphate; 1-Alkyl-sn-glycerol; 1-Alkyl-2-acylglycerol; Acylglycerone phosphate; 1-Alkenyl-2-acylglycerol; O-Alkylglycerone phosphate; 1-Alkyl-2-acetyl-sn-glycerol; 1-Alkyl-sn-glycero-3-phosphate; 1-Organyl-2-lyso-sn-glycero-3-phosphocholine; 1-O-Alkyl-2-acetyl-3-acyl-sn-glycerol; 1-Alkyl-2-acylglycerophosphoethanolamine; 1-(1-Alkenyl)-sn-glycero-3-phosphocholine; 2-Acetyl-1-alkyl-sn-glycero-3-phosphocholine; 1-(1-Alkenyl)-sn-glycero-3-phosphoethanolamine; O-1-Alk-1-enyl-2-acyl-sn-glycero-3-phosphoethanolamine; 1-Radyl-2-acyl-sn-glycero-3-phosphocholine; 2-Acyl-1-alkyl-sn-glycero-3-phosphate; 1-(1-Alkenyl)-sn-glycerol; 1-(1-Alkenyl)-sn-glycero-3-phosphate; 2-Acyl-1-(1-alkenyl)-sn-glycero-3-phosphate; Seminolipid; Galactosyl-1-alkyl-2-acylglycerol

Related pathways:
- Glycerophospholipid metabolism
